One subsystem of Roseibacterium-elongatum (paromita98/RECONSTRUCTION-OF-GENOME-SCALE-METABOLIC-MODEL), a genome-scale metabolic model of Roseicyclus elongatus: 4 reactions and 1 gene.

1. chorismate pyruvate-lyase (amino-accepting; anthranilate-forming), EC 4.1.3.27
   NH3 + Chorismate => H2O + H+ + Pyruvate + Anthranilate  (cytosol)
   Genes: NZ_CP004372_1_3006105_3007493

2. Anthranilate:CoA ligase (AMP-forming), EC 6.2.1.32
   ATP + CoA + Anthranilate => PPi + AMP + Anthranilyl-CoA  (cytosol)

3. Chorismate pyruvate-lyase (amino-accepting), EC 4.1.3.27
   L-Glutamine + Chorismate => H+ + Pyruvate + L-Glutamate + Anthranilate  (cytosol)
   Genes: NZ_CP004372_1_3006105_3007493

4. N-Methylanthranilate:CoA ligase (AMP-forming), EC 6.2.1.32
   ATP + CoA + N-Methylanthranilate => PPi + AMP + N-Methylanthraniloyl-CoA  (cytosol)

Subsystem: 4-hydroxy-2(1H)-quinolone biosynthesis